One subsystem of Published model iMM1415, a genome-scale metabolic model of Mus musculus: 49 reactions and 87 genes.
The model file names no subsystems; reactions are grouped by the subsystem or pathway that their identifiers have in BiGG, VMH, KEGG or MetaCyc, so a group may be only a fragment of its pathway.

- 24R,25-Dihyoxyvitamin D2 [mitochondria] → 24R,25-Dihyoxyvitamin D2 [cytosol]. 24,25DHVITD2tm, no gene assigned.
- 24R,25-Dihyoxyvitamin D2 [cytosol] → 24R,25-Dihyoxyvitamin D2 [extracellular]. 24,25DHVITD2t, no gene assigned.
- 24R,25-Dihydroxyvitamin D3 [mitochondria] → 24R,25-Dihydroxyvitamin D3 [cytosol]. 24,25DHVITD3tm, no gene assigned.
- 24R,25-Dihydroxyvitamin D3 [cytosol] → 24R,25-Dihydroxyvitamin D3 [extracellular]. 24,25DHVITD3t, no gene assigned.
- 25-Hydroxyvitamin D2 [cytosol] → 25-Hydroxyvitamin D2 [mitochondria]. 25HVITD2tin__m, no gene assigned.
- 25-Hydroxyvitamin D3 [cytosol] → 25-Hydroxyvitamin D3 [mitochondria]. 25HVITD3tin__m, no gene assigned.
- L Arabinitol C5H12O5 [cytosol] → L Arabinitol C5H12O5 [extracellular]. ABTti, no gene assigned.
- 4-Aminobutanoate [extracellular] + 2 Sodium [extracellular] ⇌ 4-Aminobutanoate [cytosol] + 2 Sodium [cytosol]. ABUTt4(2)r, encoded by Slc6a1 or Slc6a11 or Slc6a13 or Slc6a12.
- L-Arabinose [extracellular] ⇌ L-Arabinose [cytosol]. ARAB__Lt, no gene assigned.
- L-Arginine [extracellular] → L-Arginine [cytosol]. ARGtiDF, encoded by Slc7a1 or Slc7a2 or Slc38a4 or Slc7a3.
- Asn__X__Ser/Thr [endoplasmic reticulum] ⇌ Asn__X__Ser/Thr [lysosome]. Asn__X__Ser/Thrtr, no gene assigned.
- CoA [cytosol] ⇌ CoA [mitochondria]. COAtm, encoded by Slc25a16.
- Creatine cytosol [extracellular] + 2 Sodium [extracellular] ⇌ Creatine cytosol [cytosol] + 2 Sodium [cytosol]. CREATt4(2)r, encoded by Slc6a8 or 6537.
- L-Carnitine [extracellular] → L-Carnitine [cytosol]. CRNtuIR, encoded by Slc22a4.
- 2 Ferricytochrome c [mitochondria] + 2 H+ [mitochondria] + Ubiquinol-10 [mitochondria] → 2 Ferrocytochrome C [mitochondria] + 4 H+ [cytosol] + Ubiquinone-10 [mitochondria]. CYOR__u10m, encoded by (Uqcrc1 and Uqcrh-ps1 and Uqcr10 and Uqcr11 and mt-Cytb and Uqcrc2 and Uqcrfs1 and Cyc1 and Uqcrq and Uqcrb) or (Uqcrc1 and Uqcrh-ps1 and mt-Cytb and Uqcr11 and Uqcr10 and Uqcrc2 and Cyc1 and Uqcrfs1 and Uqcrq and Uqcrb).
- L-Cysteine [cytosol] + Glycine [extracellular] ⇌ L-Cysteine [extracellular] + Glycine [cytosol]. CYSGLYexR, encoded by Slc7a10 and Slc3a2.
- Chloride [extracellular] + Glycine [extracellular] + 2 Sodium [extracellular] ⇌ Chloride [cytosol] + Glycine [cytosol] + 2 Sodium [cytosol]. GLYt7(211)r, encoded by Slc6a9 or Slc6a9.
- Chloride [extracellular] + Glycine [extracellular] + 3 Sodium [extracellular] ⇌ Chloride [cytosol] + Glycine [cytosol] + 3 Sodium [cytosol]. GLYt7(311)r, encoded by Slc6a5.
- D-3-Amino-isobutanoate [cytosol] → D-3-Amino-isobutanoate [extracellular]. D__3AIBt, no gene assigned.
- H+ [extracellular] + D-Lactate [extracellular] ⇌ H+ [cytosol] + D-Lactate [cytosol]. D__LACt2, encoded by Slc16a7 or Slc16a8 or Slc16a1 or Slc16a3.
- H+ [cytosol] + D-Lactate [cytosol] ⇌ H+ [mitochondria] + D-Lactate [mitochondria]. D__LACtm, encoded by Slc16a1.
- D-Alanine [extracellular] + H+ [extracellular] ⇌ D-Alanine [cytosol] + H+ [cytosol]. D-alanine transport via proton symport, encoded by Slc36a1.
- Dopamine [extracellular] + 2 Sodium [extracellular] ⇌ Dopamine [cytosol] + 2 Sodium [cytosol]. DOPAt4(2)r, encoded by Slc6a2 or Slc6a3.
- Formate [mitochondria] ⇌ Formate [cytosol]. FORt2m, no gene assigned.
- D-Glucose [extracellular] + H+ [extracellular] ⇌ D-Glucose [cytosol] + H+ [cytosol]. GLCt2r, encoded by Slc5a2.
- Glycine betaine [extracellular] + 2 Sodium [extracellular] ⇌ Glycine betaine [cytosol] + 2 Sodium [cytosol]. GLYBt4(2)r, encoded by Slc6a12.
- (S)-Glycerate [cytosol] → (S)-Glycerate [extracellular]. GLYC__St, no gene assigned.
- Hexadecenoate (n-C16:1) [extracellular] ⇌ Hexadecenoate (n-C16:1) [cytosol]. HDCEAtr, no gene assigned.
- L-Isoleucine [cytosol] ⇌ L-Isoleucine [mitochondria]. ILEt5m, no gene assigned.
- H+ [extracellular] + L-Lactate [extracellular] ⇌ H+ [cytosol] + L-Lactate [cytosol]. L__LACt2r, encoded by Slc16a7 or Slc16a8 or Slc16a1 or Slc16a3.
- 2 Ferricytochrome c [mitochondria] + L-Lactate [cytosol] → 2 Ferrocytochrome C [mitochondria] + 2 H+ [cytosol] + Pyruvate [cytosol]. L__LACDcm, encoded by Gm6685.
- L-Lactate [extracellular] + Sodium [extracellular] ⇌ L-Lactate [cytosol] + Sodium [cytosol]. L__LACt4r, no gene assigned.
- L-Lactate [cytosol] → L-Lactate [mitochondria]. L__LACtcm, encoded by Aqp9. Closed in the default model.
- H+ [cytosol] + L-Lactate [cytosol] → H+ [mitochondria] + L-Lactate [mitochondria]. L__LACtm, encoded by Slc16a1. Closed in the default model.
- L-Lysine [extracellular] → L-Lysine [cytosol]. LYStiDF, encoded by Slc7a1 or Slc7a2 or Slc38a4 or Slc7a3.
- 1D-myo-Inositol 1-phosphate [cytosol] ⇌ 1D-myo-Inositol 1-phosphate [nucleus]. MI1P__Dtn, no gene assigned.
- 5 H+ [mitochondria] + NADH [mitochondria] + Ubiquinone-10 [mitochondria] → 4 H+ [cytosol] + NAD+ [mitochondria] + Ubiquinol-10 [mitochondria]. NADH2__u10m, encoded by (Ndufb9 and Ndufs2 and Ndufs1 and Ndufa12 and Ndufa6 and Ndufb3 and 4710 and Ndufs6 and Ndufa3 and Ndufc2 and Ndufa1 and Ndufs7 and Ndufs8 and Ndufc1 and Ndufv3 and Ndufa10 and Ndufs5 and Ndufb10 and mt-Nd3 and Ndufs3 and Tusc3 and 4541 and mt-Nd4l and Ndufb6 and 4707 and Ndufa7 and Ndufv1 and Ndufa5 and mt-Nd4 and Coxfa4 and Ndufa13 and Ndufb8 and Ndufa9 and Ndufb5 and Ndufa11 and Ndufs4 and Ndufb7 and mt-Nd2 and Ndufa2 and Ndufa8 and Ndufb2 and Gm4459 and mt-Nd1 and mt-Nd5 and Ndufv2) or (Ndufb9 and Ndufs2 and Ndufs1 and Ndufa6 and Ndufa12 and Ndufb3 and 4710 and Ndufs6 and Ndufc2 and Ndufa3 and Ndufa1 and Ndufs7 and Ndufs8 and Ndufb6 and Ndufc1 and Ndufa10 and Ndufs5 and Ndufb10 and mt-Nd3 and Tusc3 and Ndufs3 and 4541 and mt-Nd4l and 4707 and Ndufa7 and Ndufv1 and Ndufa5 and mt-Nd4 and Coxfa4 and Ndufa13 and Ndufb8 and Ndufa9 and Ndufa11 and Ndufb5 and Ndufs4 and Ndufb7 and mt-Nd2 and Ndufa2 and Ndufa8 and Ndufb2 and Gm4459 and mt-Nd1 and Ndufv3 and Ndufv2 and mt-Nd5) or (Ndufb9 and Ndufs2 and Ndufs1 and Ndufa6 and Ndufa12 and Ndufb3 and 4710 and Ndufs6 and Ndufc2 and Ndufa3 and Ndufa1 and Ndufs7 and Ndufs8 and Tusc3 and Ndufc1 and Ndufa10 and Ndufs5 and mt-Nd3 and Ndufb10 and Ndufs3 and 4541 and Ndufb6 and mt-Nd4l and 4707 and Ndufa7 and Ndufv1 and Ndufa5 and mt-Nd4 and Coxfa4 and Ndufa13 and Ndufb8 and Ndufa9 and Ndufb5 and Ndufa11 and Ndufs4 and Ndufb7 and mt-Nd2 and Ndufa2 and Ndufa8 and Ndufb2 and Gm4459 and Ndufv3 and mt-Nd1 and mt-Nd5 and Ndufv2) or (Ndufb9 and Ndufs2 and Ndufs1 and Ndufa12 and Ndufa6 and Ndufb3 and 4710 and Ndufs6 and Ndufa3 and Ndufc2 and Ndufs7 and Ndufa1 and Ndufs8 and Ndufb6 and Ndufc1 and Ndufv3 and Ndufa10 and Ndufs5 and mt-Nd3 and Ndufb10 and Ndufs3 and Tusc3 and 4541 and mt-Nd4l and 4707 and Ndufa7 and Ndufv1 and Ndufa5 and mt-Nd4 and Coxfa4 and Ndufa13 and Ndufb8 and Ndufa9 and Ndufa11 and Ndufb5 and Ndufs4 and Ndufb7 and mt-Nd2 and Ndufa2 and Ndufa8 and Ndufb2 and mt-Nd1 and Gm4459 and Ndufv2 and mt-Nd5) or (Ndufb9 and Ndufs2 and Ndufs1 and Ndufa12 and Ndufa6 and Ndufb3 and 4710 and Ndufs6 and Ndufa3 and Ndufc2 and Ndufa1 and Ndufs7 and Ndufs8 and Tusc3 and Ndufc1 and Ndufv3 and Ndufa10 and Ndufs5 and Ndufb10 and mt-Nd3 and Ndufs3 and 4541 and Ndufb6 and mt-Nd4l and 4707 and Ndufa7 and Ndufa5 and Ndufv1 and mt-Nd4 and Coxfa4 and Ndufa13 and Ndufb8 and Ndufa9 and Ndufa11 and Ndufb5 and Ndufs4 and mt-Nd2 and Ndufb7 and Ndufa2 and Ndufa8 and Ndufb2 and Gm4459 and mt-Nd1 and mt-Nd5 and Ndufv2) or (Ndufb9 and Ndufs2 and Ndufs1 and Ndufa6 and Ndufa12 and Ndufb3 and 4710 and Ndufs6 and Ndufc2 and Ndufa3 and Ndufs7 and Ndufa1 and Ndufs8 and Tusc3 and Ndufb6 and Ndufc1 and Ndufa10 and Ndufs5 and Ndufb10 and mt-Nd3 and Ndufs3 and 4541 and mt-Nd4l and 4707 and Ndufa7 and Ndufa5 and Ndufv1 and mt-Nd4 and Coxfa4 and Ndufa13 and Ndufb8 and Ndufa9 and Ndufb5 and Ndufa11 and Ndufs4 and mt-Nd2 and Ndufb7 and Ndufa2 and Ndufa8 and Ndufb2 and Gm4459 and Ndufv3 and mt-Nd1 and mt-Nd5 and Ndufv2) or (Ndufb9 and Ndufs2 and Ndufs1 and Ndufa6 and Ndufa12 and Ndufb3 and 4710 and Ndufs6 and Ndufc2 and Ndufa3 and Ndufs7 and Ndufa1 and Ndufs8 and Ndufc1 and Ndufa10 and Ndufs5 and mt-Nd3 and Ndufb10 and Ndufs3 and Tusc3 and 4541 and Ndufb6 and mt-Nd4l and 4707 and Ndufa7 and Ndufv1 and Ndufa5 and mt-Nd4 and Coxfa4 and Ndufa13 and Ndufb8 and Ndufa9 and Ndufb5 and Ndufa11 and Ndufs4 and Ndufb7 and mt-Nd2 and Ndufa2 and Ndufa8 and Ndufb2 and Gm4459 and mt-Nd1 and Ndufv3 and mt-Nd5 and Ndufv2) or (Ndufb9 and Ndufs2 and Ndufs1 and Ndufa6 and Ndufa12 and Ndufb3 and 4710 and Ndufs6 and Ndufc2 and Ndufa3 and Ndufa1 and Ndufs7 and Ndufs8 and Tusc3 and Ndufb6 and Ndufc1 and Ndufv3 and Ndufa10 and Ndufs5 and Ndufb10 and mt-Nd3 and Ndufs3 and 4541 and mt-Nd4l and 4707 and Ndufa7 and Ndufa5 and Ndufv1 and mt-Nd4 and Coxfa4 and Ndufa13 and Ndufb8 and Ndufa9 and Ndufb5 and Ndufa11 and Ndufs4 and Ndufb7 and mt-Nd2 and Ndufa2 and Ndufa8 and Ndufb2 and Gm4459 and mt-Nd1 and mt-Nd5 and Ndufv2).
- 2 Sodium [extracellular] + Norepinephrine [extracellular] ⇌ 2 Sodium [cytosol] + Norepinephrine [cytosol]. NRPPHRt4(2)r, encoded by Slc6a2 or Slc6a3.
- Ornithine [extracellular] → Ornithine [cytosol]. ORNtiDF, encoded by Slc7a2 or Slc7a1 or Slc7a3.
- 3 Sodium [extracellular] + Phosphate [extracellular] ⇌ 3 Sodium [cytosol] + Phosphate [cytosol]. Phosphate transport in/out via three Na+ symporter, encoded by Slc34a1 or Slc34a2.
- Propionate (n-C3:0) [extracellular] → Propionate (n-C3:0) [cytosol]. PPAt, no gene assigned.
- 2 Sodium [extracellular] + L-Proline [extracellular] ⇌ 2 Sodium [cytosol] + L-Proline [cytosol]. PROt4(2)r, encoded by Slc6a7.
- Sphinganine 1 phosphate C18H39NO5P [cytosol] ⇌ Sphinganine 1 phosphate C18H39NO5P [endoplasmic reticulum]. SPH1Ptr, no gene assigned.
- 2 Potassium [cytosol] + 2 Sodium [extracellular] + Serotonin [extracellular] ⇌ 2 Potassium [extracellular] + 2 Sodium [cytosol] + Serotonin [cytosol]. SRTNt6(2)r, encoded by Slc6a4.
- Phosphate [mitochondria] + Succinate [cytosol] ⇌ Phosphate [cytosol] + Succinate [mitochondria]. SUCCt2m, encoded by Slc25a10.
- Ser/Thr [Golgi] ⇌ Ser/Thr [lysosome]. Ser/Thrtg, no gene assigned.
- tagat__D [extracellular] → tagat__D [cytosol]. TAGAT__Dt, no gene assigned.
- 2 Sodium [extracellular] + Taurine C2H7NO3S [extracellular] ⇌ 2 Sodium [cytosol] + Taurine C2H7NO3S [cytosol]. TAURt4(2)r, encoded by Slc6a6.
- Tetradecanoate (n-C14:0) [extracellular] → Tetradecanoate (n-C14:0) [cytosol]. TTDCAt, no gene assigned.

Subsystem: Transport